# Cardiolipin Biosynthesis CL(i-14:0/17:0/20:0/21:0) (SMP0690923)

Organism: Rattus norvegicus
Category: Metabolite Pathway / Metabolic
Propagated by homology from SMP0237448

## Summary
Cardiolipin (CL) is an important component of the inner mitochondrial membrane where it constitutes about 20% of the total lipid composition. It is essential for the optimal function of numerous enzymes that are involved in mitochondrial energy metabolism (Wikipedia). Cardiolipin biosynthesis occurs mainly in the mitochondria, but there also exists an alternative synthesis route for CDP-diacylglycerol that takes place in the endoplasmic reticulum. This second route may supplement this pathway. All membrane-localized enzymes are coloured dark green in the image. First, dihydroxyacetone phosphate (or glycerone phosphate) from glycolysis is used by the cytosolic enzyme glycerol-3-phosphate dehydrogenase [NAD(+)] to synthesize sn-glycerol 3-phosphate. Second, the mitochondrial outer membrane enzyme glycerol-3-phosphate acyltransferase esterifies an acyl-group to the sn-1 position of sn-glycerol 3-phosphate to form 1-acyl-sn-glycerol 3-phosphate (lysophosphatidic acid or LPA). Third, the enzyme 1-acyl-sn-glycerol-3-phosphate acyltransferase converts LPA into phosphatidic acid (PA or 1,2-diacyl-sn-glycerol 3-phosphate) by esterifying an acyl-group to the sn-2 position of the glycerol backbone. PA is then transferred to the inner mitochondrial membrane to continue cardiolipin synthesis. Fourth, magnesium-dependent phosphatidate cytidylyltransferase catalyzes the conversion of PA into CDP-diacylglycerol. Fifth, CDP-diacylglycerol--glycerol-3-phosphate 3-phosphatidyltransferase synthesizes phosphatidylglycerophosphate (PGP). Sixth, phosphatidylglycerophosphatase and protein-tyrosine phosphatase dephosphorylates PGP to form phosphatidylglycerol (PG). Last, cardiolipin synthase catalyzes the synthesis of cardiolipin by transferring a phosphatidyl group from a second CDP-diacylglycerol to PG. It requires a divalent metal cation cofactor.

## References
PMID 15057822, PMID 22673903, PMID 15489334, PMID 15632090